blankName (saracardoso/Metabolic_Models): Blood group biosynthesis
Organism: Homo sapiens
49 reactions and 16 genes.

1. MAR08275, EC 2.4.1.206
   LacCer pool + UDP-N-acetylglucosamine → H+ + lc3Cer + UDP  (Golgi apparatus)
   Genes: B3GNT5
   KEGG R05971; MetaNetX MNXR96198

2. MAR08276, EC 2.4.1.-
   lc3Cer + UDP-galactose → H+ + lc4Cer + UDP  (Golgi apparatus)
   Genes: B3GALT5
   KEGG R06006; MetaNetX MNXR96167

3. MAR08262, EC 2.4.1.69
   GDP-L-fucose + lc4Cer → GDP + H+ + type I H glycolipid  (Golgi apparatus)
   Genes: FUT1 or FUT2
   MetaNetX MNXR99725

4. MAR08263
   type I H glycolipid + UDP-N-acetyl-D-galactosamine → H+ + type I A glycolipid + UDP  (Golgi apparatus)
   Genes: ABO
   MetaNetX MNXR95168 Closed in the default model.

5. MAR08264, EC 2.4.1.65
   GDP-L-fucose + type I A glycolipid → fucacgalfucgalacglcgalgluside heparan sulfate + GDP + H+  (Golgi apparatus)
   Genes: FUT5 or FUT6 or FUT3
   KEGG R06162; MetaNetX MNXR99741 Closed in the default model.

6. MAR08267, EC 2.4.1.40
   type I H glycolipid + UDP-galactose → H+ + type I B glycolipid + UDP  (Golgi apparatus)
   Genes: ABO
   MetaNetX MNXR95170 Closed in the default model.

7. MAR08268, EC 2.4.1.65
   GDP-L-fucose + type I B glycolipid → fucgalfucgalacglcgalgluside heparan sulfate + GDP + H+  (Golgi apparatus)
   Genes: FUT5 or FUT6 or FUT3
   KEGG R06162; MetaNetX MNXR99745 Closed in the default model.

8. MAR08271, EC 2.4.1.65
   GDP-L-fucose + type I H glycolipid → GDP + glycolipid + H+  (Golgi apparatus)
   Genes: FUT5 or FUT6 or FUT3
   MetaNetX MNXR99743 Closed in the default model.

9. Fucosyltransferase 3 (Galactoside 3 (4)-L-Fucosyltransferase, Lewis Blood Group Included) 1, EC 2.4.1.65
   GDP-L-fucose + type I H glycolipid → GDP + H+ + Leb Glycolipid  (Golgi apparatus)
   Genes: FUT3
   Evidence: PMID 12424536, 12493760, 1977660
   MetaNetX MNXR99739

10. MAR08318, EC 2.4.99.6
   CMP-N-acetylneuraminate + lc4Cer → acngalacglcgalgluside heparan sulfate + CMP + H+  (Golgi apparatus)
   Genes: ST3GAL4 or ST3GAL3
   MetaNetX MNXR104549

11. MAR08319
   acngalacglcgalgluside heparan sulfate + GDP-L-fucose → GDP + H+ + IV3Neu5Ac,III4Fuc-Lc4Cer  (Golgi apparatus)
   Genes: FUT3
   MetaNetX MNXR99739

12. MAR08277, EC 2.4.1.-
   lc3Cer + UDP-galactose → H+ + lactoneotetraosylceramide + UDP  (Golgi apparatus)
   Genes: B3GNT3
   MetaNetX MNXR96173

13. MAR08278, EC 2.4.1.-
   lactoneotetraosylceramide + UDP-N-acetylglucosamine → H+ + nLc5Cer + UDP  (Golgi apparatus)
   Genes: B3GNT2
   MetaNetX MNXR96169

14. MAR08279, EC 2.4.1.-
   nLc5Cer [Golgi apparatus] + UDP-galactose [Golgi apparatus] → H+ [Golgi apparatus] + nLc6Cer [cytosol] + UDP [Golgi apparatus]
   Genes: B3GNT3
   MetaNetX MNXR96177

15. UDP-GlcNac:Betagal Beta-1, 3-N-Acetylglucosaminyltransferase 3, Golgi Apparatus
   nLc5Cer + UDP-galactose → H+ + nLc6Cer + UDP  (Golgi apparatus)
   Genes: B3GNT3
   Evidence: PMID 10072769
   MetaNetX MNXR96177

16. MAR08291, EC 2.4.1.69
   GDP-L-fucose + nLc6Cer → GDP + H+ + VI2Fuc-nLc6  (Golgi apparatus)
   Genes: FUT1 or FUT2
   KEGG R06035; MetaNetX MNXR99731

17. MAR08292, EC 2.4.1.40
   UDP-N-acetyl-D-galactosamine + VI2Fuc-nLc6 → acgalfucgalacglcgal14acglcgalgluside heparan sulfate + H+ + UDP  (Golgi apparatus)
   Genes: ABO
   MetaNetX MNXR95178

18. MAR08293, EC 2.4.1.-
   acgalfucgalacglcgal14acglcgalgluside heparan sulfate + UDP-galactose → galacgalfucgalacglcgal14acglcgalgluside heparan sulfate + H+ + UDP  (Golgi apparatus)
   Genes: B3GNT3
   MetaNetX MNXR96179

19. MAR08294, EC 2.4.1.69
   galacgalfucgalacglcgal14acglcgalgluside heparan sulfate + GDP-L-fucose → fucgalacgalfucgalacglcgal14acglcgalgluside heparan sulfate + GDP + H+  (Golgi apparatus)
   Genes: FUT1 or FUT2
   MetaNetX MNXR99733

20. MAR08295, EC 2.4.1.40
   fucgalacgalfucgalacglcgal14acglcgalgluside heparan sulfate + UDP-N-acetyl-D-galactosamine → H+ + type IIIAb + UDP  (Golgi apparatus)
   Genes: ABO
   MetaNetX MNXR95180

21. MAR08298, EC 2.4.1.40
   UDP-galactose + VI2Fuc-nLc6 → galfucgalacglcgal14acglcgalgluside heparan sulfate + H+ + UDP  (Golgi apparatus)
   Genes: ABO
   MetaNetX MNXR95182 Closed in the default model.

22. MAR08330, EC 2.4.1.-
   GDP-L-fucose + VI2Fuc-nLc6 → fucfucgalacglcgal14acglcgalgluside heparan sulfate + GDP + H+  (Golgi apparatus)
   Genes: FUT9
   MetaNetX MNXR99757 Closed in the default model.

23. MAR08331, EC 2.4.1.-
   fucfucgalacglcgal14acglcgalgluside heparan sulfate + GDP-L-fucose → fucfucfucgalacglcgal14acglcgalgluside heparan sulfate + GDP + H+  (Golgi apparatus)
   Genes: FUT9
   MetaNetX MNXR99759 Closed in the default model.

24. MAR08305
   nLc6Cer + UDP-N-acetylglucosamine → H+ + nLc7Cer + UDP  (Golgi apparatus)
   Genes: B3GNT2
   KEGG R05974; MetaNetX MNXR96171

25. MAR08306, EC 2.4.1.-
   nLc7Cer + UDP-galactose → H+ + nLc8Cer + UDP  (Golgi apparatus)
   Genes: B3GNT3
   KEGG R06097; MetaNetX MNXR96183

26. MAR08307, EC 2.4.1.-
   GDP-L-fucose + nLc8Cer → fucgalacglc13galacglcgal14acglcgalgluside heparan sulfate + GDP + H+  (Golgi apparatus)
   Genes: FUT9
   MetaNetX MNXR99769

27. MAR08308, EC 2.4.1.-
   fucgalacglc13galacglcgal14acglcgalgluside heparan sulfate + GDP-L-fucose → fucfucgalacglc13galacglcgal14acglcgalgluside heparan sulfate + GDP + H+  (Golgi apparatus)
   Genes: FUT9
   MetaNetX MNXR99747

28. MAR08309, EC 2.4.1.-
   fucfucgalacglc13galacglcgal14acglcgalgluside heparan sulfate + GDP-L-fucose → fucfucfucgalacglc13galacglcgal14acglcgalgluside heparan sulfate + GDP + H+  (Golgi apparatus)
   Genes: FUT9
   MetaNetX MNXR99749

29. MAR08316, EC 2.4.1.150
   nLc6Cer + UDP-N-acetylglucosamine → G00077 + H+ + UDP  (Golgi apparatus)
   Genes: GCNT2
   KEGG R06189; MetaNetX MNXR100079

30. MAR08317, EC 2.4.1.-
   G00077 [Golgi apparatus] + UDP-galactose [Golgi apparatus] → H+ [cytosol] + iso-nLc8Cer [cytosol] + UDP [Golgi apparatus]
   Genes: B3GNT3
   MetaNetX MNXR96181

31. UDP-GlcNac:Betagal Beta-1, 3-N-Acetylglucosaminyltransferase 3, Golgi Apparatus
   G00077 + UDP-galactose → H+ + UDP + I-Antigen  (Golgi apparatus)
   Genes: B3GNT3
   Evidence: PMID 10072769
   MetaNetX MNXR96181

32. Galactoside 2-Alpha-L-Fucosyltransferase 1, EC 2.4.1.69
   2 GDP-L-fucose + I-Antigen → fucfucgalacglcgalacglcgal14acglcgalgluside heparan sulfate + 2 GDP + 2 H+  (Golgi apparatus)
   Genes: FUT1
   Evidence: PMID 2118655
   MetaNetX MNXR99731

33. MAR08302, EC 2.4.1.40
   fucfucgalacglcgalacglcgal14acglcgalgluside heparan sulfate + 2 UDP-galactose → galgalfucfucgalacglcgalacglcgal14acglcgalgluside heparan sulfate + 2 H+ + 2 UDP  (Golgi apparatus)
   Genes: ABO
   MetaNetX MNXR95184

34. MAR08332, EC 2.4.1.-
   GDP-L-fucose + nLc6Cer → GDP + H+ + V3Fuc-nLc6Cer  (Golgi apparatus)
   Genes: FUT9
   KEGG R06038; MetaNetX MNXR99761 Closed in the default model.

35. MAR08333, EC 2.4.1.-
   GDP-L-fucose + V3Fuc-nLc6Cer → fucfuc132galacglcgal14acglcgalgluside heparan sulfate + GDP + H+  (Golgi apparatus)
   Genes: FUT9
   MetaNetX MNXR99763 Closed in the default model.

36. MAR08334, EC 2.4.1.-
   GDP-L-fucose + nLc6Cer → GDP + H+ + III3Fuc-nLc6Cer  (Golgi apparatus)
   Genes: FUT9
   KEGG R06230; MetaNetX MNXR99768 Closed in the default model.

37. MAR08337, EC 2.4.99.10
   CMP-N-acetylneuraminate + nLc6Cer → CMP + H+ + VI3NeuAc-nLc6Cer  (Golgi apparatus)
   Genes: ST3GAL6
   KEGG R06037; MetaNetX MNXR104553 Closed in the default model.

38. MAR08280, EC 2.4.1.69
   GDP-L-fucose + lactoneotetraosylceramide → GDP + H+ + type II H glycolipid  (Golgi apparatus)
   Genes: FUT1 or FUT2
   MetaNetX MNXR99727

39. MAR08281, EC 2.4.1.40
   type II H glycolipid + UDP-galactose → galfuc12gal14acglcgalgluside heparan sulfate + H+ + UDP  (Golgi apparatus)
   Genes: ABO
   MetaNetX MNXR95172 Closed in the default model.

40. MAR08284, EC 2.4.1.40
   type II H glycolipid + UDP-N-acetyl-D-galactosamine → acgalfuc12gal14acglcgalgluside heparan sulfate + H+ + UDP  (Golgi apparatus)
   Genes: ABO
   MetaNetX MNXR95174

41. MAR08285, EC 2.4.1.-
   acgalfuc12gal14acglcgalgluside heparan sulfate + UDP-galactose → galacgalfuc12gal14acglcgalgluside heparan sulfate + H+ + UDP  (Golgi apparatus)
   Genes: B3GNT3
   MetaNetX MNXR96175

42. MAR08286, EC 2.4.1.69
   galacgalfuc12gal14acglcgalgluside heparan sulfate + GDP-L-fucose → GDP + H+ + type III H glycolipid  (Golgi apparatus)
   Genes: FUT1 or FUT2
   MetaNetX MNXR99729

43. MAR08288, EC 2.4.1.40
   type III H glycolipid + UDP-N-acetyl-D-galactosamine → H+ + type III A glycolipid + UDP  (Golgi apparatus)
   Genes: ABO
   KEGG R06197; MetaNetX MNXR95176

44. MAR08287, EC 2.4.1.-
   GDP-L-fucose + type II H glycolipid → GDP + glycolipid + H+  (Golgi apparatus)
   Genes: FUT9
   MetaNetX MNXR99755 Closed in the default model.

45. Alpha- (1, 3)-Fucosyltransferase, EC 2.4.1.152
   GDP-L-fucose + type II H glycolipid → GDP + H+ + Ley Glycolipid  (Golgi apparatus)
   Genes: FUT9
   Evidence: PMID 10386598
   MetaNetX MNXR99751 Closed in the default model.

46. MAR08322, EC 2.4.1.-
   GDP-L-fucose + lactoneotetraosylceramide → GDP + H+ + lacto-N-fucopentaosyl-III-ceramide  (Golgi apparatus)
   Genes: FUT9
   MetaNetX MNXR99751 Closed in the default model.

47. MAR08325, EC 2.4.99.10
   CMP-N-acetylneuraminate + lactoneotetraosylceramide → CMP + H+ + sialyl-3-paragloboside  (Golgi apparatus)
   Genes: ST3GAL6
   MetaNetX MNXR104551 Closed in the default model.

48. MAR08326, EC 2.4.1.-
   GDP-L-fucose + sialyl-3-paragloboside → GDP + H+ + IV3NeuAc,III3Fuc-nLc4Cer  (Golgi apparatus)
   Genes: FUT9
   KEGG R06075; MetaNetX MNXR99753 Closed in the default model.

49. MAR08327, EC 2.4.99.-
   CMP-N-acetylneuraminate + sialyl-3-paragloboside → 3,8-LD1 + CMP + H+  (Golgi apparatus)
   Genes: ST8SIA5
   KEGG R06032; MetaNetX MNXR104590 Closed in the default model.